Cardiolipin Biosynthesis CL(8:0/12:0/21:0/25:0) (SMP0227204)

Organism: Homo sapiens
Category: Metabolite Pathway / Metabolic

Description:
Cardiolipin (CL) is an important component of the inner mitochondrial membrane where it constitutes about 20% of the total lipid composition. It is essential for the optimal function of numerous enzymes that are involved in mitochondrial energy metabolism (Wikipedia). Cardiolipin biosynthesis occurs mainly in the mitochondria, but there also exists an alternative synthesis route for CDP-diacylglycerol that takes place in the endoplasmic reticulum. This second route may supplement this pathway. All membrane-localized enzymes are coloured dark green in the image. First, dihydroxyacetone phosphate (or glycerone phosphate) from glycolysis is used by the cytosolic enzyme glycerol-3-phosphate dehydrogenase [NAD(+)] to synthesize sn-glycerol 3-phosphate. Second, the mitochondrial outer membrane enzyme glycerol-3-phosphate acyltransferase esterifies an acyl-group to the sn-1 position of sn-glycerol 3-phosphate to form 1-acyl-sn-glycerol 3-phosphate (lysophosphatidic acid or LPA). Third, the enzyme 1-acyl-sn-glycerol-3-phosphate acyltransferase converts LPA into phosphatidic acid (PA or 1,2-diacyl-sn-glycerol 3-phosphate) by esterifying an acyl-group to the sn-2 position of the glycerol backbone. PA is then transferred to the inner mitochondrial membrane to continue cardiolipin synthesis. Fourth, magnesium-dependent phosphatidate cytidylyltransferase catalyzes the conversion of PA into CDP-diacylglycerol. Fifth, CDP-diacylglycerol--glycerol-3-phosphate 3-phosphatidyltransferase synthesizes phosphatidylglycerophosphate (PGP). Sixth, phosphatidylglycerophosphatase and protein-tyrosine phosphatase dephosphorylates PGP to form phosphatidylglycerol (PG). Last, cardiolipin synthase catalyzes the synthesis of cardiolipin by transferring a phosphatidyl group from a second CDP-diacylglycerol to PG. It requires a divalent metal cation cofactor.

References:
PMID 16678169, PMID 21173190, PMID 22409430, PMID 18238778, PMID 16460752, PMID 24549054, PMID 7772607, PMID 14702039, PMID 17974005